Methionine and cysteine metabolism in Streptococcus pneumoniae GA58581
Subsystem of AGORA2 Streptococcus pneumoniae GA58581, a genome-scale metabolic model of Streptococcus pneumoniae GA58581, version 2.01. It holds 18 reactions and 21 genes.

- 5 Methyltetrahydropteroyltri L glutamate + S-Adenosyl-L-homocysteine + H+ <-> S-Adenosyl-L-methionine + Tetrahydropteroyltri L glutamate in the cytosol. Methyltransferase (EC 2.1.1.-), encoded by CN59_RS12675.
- S-Adenosyl-L-homocysteine + H2O <-> Adenine + S-Ribosyl-L-homocysteine in the cytosol. S-adenosylhomocysteine nucleosidase reversible (EC 3.2.2.9), encoded by CN59_RS06655 and CN59_RS06655.
- S-Ribosyl-L-homocysteine -> 4,5-dihydroxy-2,3-pentanedione + L-homocysteine in the cytosol. S-ribosylhomocysteine cleavage enzyme (EC 4.4.1.21), encoded by CN59_RS04730.
- L-homocysteine + L-serine -> L-cystathionine + H2O in the cytosol. Cystathionine Beta-Synthase (EC 4.2.1.22), encoded by 1105118.3.1673_5.peg.
- L-cystathionine + H2O -> L-homocysteine + Ammonium + Pyruvate in the cytosol. cystathionine b-lyase (EC 4.4.1.8), encoded by 1105118.3.1082_18.peg or 1105118.3.2024_18.peg.
- 5 Methyltetrahydropteroyltri L glutamate + L-homocysteine -> L-methionine + Tetrahydropteroyltri L glutamate in the cytosol. 5 methyltetrahydropteroyltriglutamate homocysteine S methyltransferase (EC 2.1.1.14), encoded by 1105118.3.1937_18.peg.
- ATP + H2O + L-methionine -> S-Adenosyl-L-methionine + phosphate + Diphosphate in the cytosol. Methionine Adenosyltransferase (EC 2.5.1.6), encoded by CN59_RS13470.
- L-Methionine Sulfoxide + Reduced thioredoxin <-> H2O + L-methionine + Oxidized thioredoxin in the cytosol. L-methionine-S-oxide reductase, reversible (EC 1.8.4.13, 1.8.4.14), encoded by CN59_RS07530 or CN59_RS12990.
- O-Acetyl-L-serine + Reduced thioredoxin + thiosulfate(2-) <-> Acetate + L-cysteine + H+ + Sulfite + Oxidized thioredoxin in the cytosol. cysteine synthase (Thiosulfate) (EC 2.5.1.47), encoded by CN59_RS11470.
- L-cysteine + H2O -> Hydrogen sulfide + Ammonium + Pyruvate in the cytosol. Cysteine Desulfhydrase (EC 4.4.1.1), encoded by CN59_RS13055.
- O-Acetyl-L-homoserine + Hydrogen sulfide -> Acetate + H+ + L-homocysteine in the cytosol. O-acetylhomoserine (thiol)-lyase (EC 2.5.1.49), encoded by 1105118.3.604.peg or 1105118.3.605.peg.
- O-Acetyl-L-serine + Hydrogen sulfide -> Acetate + L-cysteine + H+ in the cytosol. cysteine synthase (EC 2.5.1.47), encoded by 1105118.3.1673_5.peg.
- O-Acetyl-L-homoserine + L-cysteine -> Acetate + L-cystathionine + H+ in the cytosol. O-Acetyl-L-homoserine succinate-lyase (adding cysteine) (EC 2.5.1.48), encoded by 1105118.3.1083.peg.
- L-cysteine + O-Succinyl-L-homoserine <-> L-cystathionine + H+ + Succinate in the cytosol. O-succinylhomoserine lyase reversible (EC 4.2.99.9), encoded by CN59_RS08345.
- H2O + O-Succinyl-L-homoserine <-> 2-Oxobutanoate + H+ + Ammonium + Succinate in the cytosol. O-succinylhomoserine lyase (elimination), reversible (EC 4.2.99.9), encoded by CN59_RS08345.
- L-homoserine + Succinyl-CoA -> CoA + O-Succinyl-L-homoserine in the cytosol. homoserine O-succinyltransferase (EC 2.3.1.46), encoded by 1105118.3.1134.peg.
- Acetyl-CoA + L-serine -> O-Acetyl-L-serine + CoA in the cytosol. Serine acetyltransferase (EC 2.3.1.30), encoded by 1105118.3.1795_3.peg or 1105118.3.1940_1.peg.
- L-serine -> Ammonium + Pyruvate in the cytosol. L-Serine Ammonia-Lyase Ec:4.3.1.17, encoded by CN59_RS03660 and CN59_RS03655.

Genes: CN59_RS12675, CN59_RS06655, 1105118.3.604.peg, 1105118.3.605.peg, CN59_RS13055, 1105118.3.1673_5.peg, CN59_RS11470, 1105118.3.1082_18.peg, 1105118.3.2024_18.peg, 1105118.3.1134.peg, CN59_RS13470, 1105118.3.1083.peg, CN59_RS07530, CN59_RS12990, 1105118.3.1937_18.peg, CN59_RS04730, 1105118.3.1795_3.peg, 1105118.3.1940_1.peg, CN59_RS08345, CN59_RS03660, CN59_RS03655